A KEGG organism pathway
Organism: Campylobacter jejuni subsp. jejuni 00-6200 (Prokaryotes > Bacteria > Campylobacterota > Campylobacter)
Genes are placed on KEGG's reference pathway by orthology. The organism may not use every step.

Reaction sequence 1
1. Nitrate => Nitrite. Nitrite + Acceptor + H2O <=> Nitrate + Reduced acceptor (R00798, EC 1.7.99.-). Catalysed by nitrate reductase (cytochrome): PJ18_03845; nitrate reductase (cytochrome), electron transfer subunit: PJ18_03860. Alternatively: 2 Ferrocytochrome + Nitrate <=> 2 Ferricytochrome + Nitrite + H2O (R03071, EC 1.9.6.1). Catalysed by nitrate reductase (cytochrome): PJ18_03845.
2. Nitrite => Ammonia. Ammonia + 2 H2O + 6 Ferricytochrome c <=> Nitrite + 6 Ferrocytochrome c + 6 H+ (R05712, EC 1.7.2.2). Catalysed by nitrite reductase (cytochrome c-552): PJ18_06970; cytochrome c nitrite reductase small subunit: PJ18_06975.

This pathway is Nitrogen cycle - Campylobacter jejuni subsp. jejuni 00-6200.
KEGG pathway cjw01310
Class: Pathway map

Modules complete in this genome
* Dissimilatory nitrate reduction, nitrate => ammonia (M00530)
